A KEGG organism pathway
Organism: Bacillus velezensis UCMB5033 (Prokaryotes > Bacteria > Bacilli > Bacillus)
The steps and any description are KEGG's general ones. This genome's genes are matched to them by orthology.

## Reactions
* 3-Hydroxy-3-(4-methylpent-3-en-1-yl)glutaryl-CoA => 7-Methyl-3-oxo-6-octenoyl-CoA. 3-Hydroxy-3-(4-methylpent-3-en-1-yl)glutaryl-CoA <=> 7-Methyl-3-oxo-6-octenoyl-CoA + Acetate (R08090, EC 4.1.3.4). Catalysed by hydroxymethylglutaryl-CoA lyase: yngG (RBAU_1810).
* 7-Methyl-3-oxo-6-octenoyl-CoA => 5-Methylhex-4-enoyl-CoA. 7-Methyl-3-oxo-6-octenoyl-CoA + CoA <=> 5-Methylhex-4-enoyl-CoA + Acetyl-CoA (R08091, EC 2.3.1.16). Catalysed by acetyl-CoA acyltransferase: fadA (RBAU_3125).
* 5-Methyl-3-oxo-4-hexenoyl-CoA => 3-Methylcrotonyl-CoA. 5-Methyl-3-oxo-4-hexenoyl-CoA + CoA <=> 3-Methylcrotonyl-CoA + Acetyl-CoA (R08095, EC 2.3.1.16). Catalysed by acetyl-CoA acyltransferase: fadA.

Name of this pathway: Pinene, camphor and geraniol degradation - Bacillus velezensis UCMB5033
KEGG pathway bama00907
Class: Metabolism > Metabolism of terpenoids and polyketides
